Respiratory chain in an organism or community that the file does not name
Subsystem of bigg_universe (cdanielmachado/carveme), a genome-scale metabolic model of an organism or community that the file does not name. It holds 8 reactions.
The model file names no subsystems; reactions are grouped by the subsystem or pathway that their identifiers have in BiGG, VMH, KEGG or MetaCyc, so a group may be only a fragment of its pathway.

1. FRDO, EC 1.18.1.2
   Reduced ferredoxin + NADP+ ⇌ Oxidized ferredoxin + H+ + NADPH  (cytosol)

2. BC10 new
   2 Ferricytochrome c-553 [cytosol] + 2 H+ [cytosol] + Menaquinol 6 [cytosol] ⇌ 2 Ferrocytochrome c-553 [cytosol] + 4 H+ [extracellular space] + Menaquinone 6 [cytosol]

3. CYOO HP
   4 Ferrocytochrome c-553 [cytosol] + 5.98 H+ [cytosol] + O2 [cytosol] ⇌ 4 Ferricytochrome c-553 [cytosol] + 1.99 H2O [cytosol] + 2 H+ [extracellular space] + 0.005 Superoxide anion [cytosol]

4. FADOX
   FADH2 + Menaquinone 6 ⇌ FAD + Menaquinol 6  (cytosol)

5. HYDA1
   Hydrogen [extracellular space] + 2 H+ [cytosol] + Menaquinone 6 [cytosol] ⇌ 2 H+ [extracellular space] + Menaquinol 6 [cytosol]

6. LDH D1
   D-Lactate + Menaquinone 6 ⇌ Menaquinol 6 + Pyruvate  (cytosol)

7. NADPHQR
   H+ + Menaquinone 6 + NADPH ⇌ Menaquinol 6 + NADP+  (cytosol)

8. NDH 1
   3 H+ [cytosol] + Menaquinone 6 [cytosol] + NADPH [cytosol] ⇌ 2 H+ [extracellular space] + Menaquinol 6 [cytosol] + NADP+ [cytosol]